One carbon pool by folate in secondary endosymbiont of Heteropsylla cubana
Subsystem of KBase model GCF_000287355.1, a genome-scale metabolic model of secondary endosymbiont of Heteropsylla cubana. It holds 5 reactions and 2 genes.
The model file names no subsystems; reactions are grouped by the subsystem or pathway that their identifiers have in BiGG, VMH, KEGG or MetaCyc, so a group may be only a fragment of its pathway.

- NADP + 5-10-Methylenetetrahydrofolate <-> NADPH + 5-10-Methenyltetrahydrofolate in the cytosol. 5,10-methylenetetrahydrofolate:NADP+ oxidoreductase (EC 1.5.1.5), encoded by A35E_RS01625. KEGG R01220.
- H2O + 5-10-Methenyltetrahydrofolate <-> H+ + 10-Formyltetrahydrofolate in the cytosol. 5,10-Methenyltetrahydrofolate 5-hydrolase(decyclizing) (EC 3.5.4.9), encoded by A35E_RS01625. KEGG R01655.
- NADP + Tetrahydrofolate <-> NADPH + H+ + Dihydrofolate in the cytosol. 5,6,7,8-Tetrahydrofolate:NADP+ oxidoreductase (EC 1.5.1.3), encoded by A35E_RS01165. KEGG R00939.
- NADP + Dihydrofolate <-> NADPH + H+ + Folate in the cytosol. Dihydrofolate:NADP+ oxidoreductase (EC 1.5.1.3), encoded by A35E_RS01165. KEGG R02236.
- NADH + H+ + 5-10-Methylenetetrahydrofolate -> NAD + 5-Methyltetrahydrofolate in the cytosol. 5-methyltetrahydrofolate:NAD+ oxidoreductase (EC 1.5.1.20), no gene assigned. KEGG R07168.

Genes: A35E_RS01625, A35E_RS01165